One subsystem of Path2Models BMID000000141219, a genome-scale metabolic model of Staphylococcus aureus (strain Mu3 / ATCC 700698): 3 reactions and 3 genes.
The model assigns no subsystems; reactions are grouped by the KEGG pathway of their KEGG reaction, so a group may be only a fragment of its pathway. Arrows are two-way because the pipeline did not curate directions.

reaction | equation | compartment | EC | gene rule | PMID
Glutathione: 15-HPETE oxidoreductase | 15(S)-HPETE(1-) + 2 glutathione <=> glutathione disulfide(2-) + H2O + 15(S)-HETE(1-) | intracellular | 1.11.1.9 | SAHV_1295 or SAHV_2605 | -
Glutathione: 5-HPETE oxidoreductase | 2 glutathione + 5(S)-HPTE <=> glutathione disulfide(2-) + H2O + 5-hydroxy-6E,8Z,11Z,14Z-icosatetraenoate | intracellular | 1.11.1.9 | SAHV_1295 or SAHV_2605 | -
(5-Glutamyl)-peptide:amino-acid 5-glutamyltransferase | H(+) + an L-amino acid + leukotriene C4 <=> 5-L-glutamyl amino acid + leukotriene D4 | intracellular | 2.3.2.2 | SAHV_0208 | -

Genes: SAHV_1295, SAHV_2605, SAHV_0208

Subsystem: Arachidonic acid metabolism